Pathway: Sulfur cycle - Kinneretia aquatilis
KEGG pathway paqa01320
Organism: Kinneretia aquatilis (Prokaryotes > Bacteria > Betaproteobacteria > Roseateles)
Projected from a reference pathway through KEGG orthologs, so not all of it need apply to this organism.
Class: Pathway map

## Reactions
Sulfate => Adenylyl sulfate. ATP + Sulfate <=> Diphosphate + Adenylyl sulfate (R00529, EC 2.7.7.4). Catalysed by sulfate adenylyltransferase subunit 1: K9V56_016230; sulfate adenylyltransferase subunit 2: cysD (K9V56_016225).
Sulfite => Hydrogen sulfide. Hydrogen sulfide + 3 NADP+ + 3 H2O <=> Sulfite + 3 NADPH + 3 H+ (R00858, EC 1.8.1.2). Catalysed by sulfite reductase (NADPH) hemoprotein beta-component: K9V56_016210.
Hydrogen sulfide => L-Cysteine. O-Acetyl-L-serine + Hydrogen sulfide <=> L-Cysteine + Acetate (R00897, EC 2.5.1.47). Catalysed by cysteine synthase: cysK (K9V56_005435).

## Modules complete in this genome
Cysteine biosynthesis, serine => cysteine (M00021)
